Streptomycin biosynthesis in Faecalicoccus pleomorphus
Subsystem of 1323.0 (lanl/friendlyNets), a genome-scale metabolic model of Faecalicoccus pleomorphus. It holds 6 reactions and 7 genes.
The model file names no subsystems; reactions are grouped by the subsystem or pathway that their identifiers have in BiGG, VMH, KEGG or MetaCyc, so a group may be only a fragment of its pathway.

reaction | equation | compartment | EC | gene rule | PMID
dTTP:alpha-D-glucose-1-phosphate thymidylyltransferase | Glucose-1-phosphate + TTP -> PPi + dTDPglucose | cytosol | 2.7.7.24 | WP_117446167.1 | -
dTDPglucose 4,6-hydro-lyase | dTDPglucose -> H2O + dTDP-4-oxo-6-deoxy-D-glucose | cytosol | 4.2.1.46 | WP_117446164.1 | -
dTDP-4-dehydro-6-deoxy-D-glucose 3,5-epimerase | dTDP-4-oxo-6-deoxy-D-glucose <-> dTDP-4-oxo-L-rhamnose | cytosol | 5.1.3.13 | WP_117446166.1 | -
dTDP-6-deoxy-L-mannose:NADP+ 4-oxidoreductase | dTDP-rhamnose + NADP <-> NADPH + H+ + dTDP-4-oxo-L-rhamnose | cytosol | 1.1.1.133 | WP_117446160.1 or WP_117446950.1 | -
1D-myo-Inositol 3-phosphate phosphohydrolase | Inositol 3-phosphate + H2O -> Phosphate + L-Inositol | cytosol | 3.1.3.25 | WP_181965672.1 | -
myo-Inositol:NAD+ 2-oxidoreductase | NAD + L-Inositol <-> 2-Inosose + NADH + H+ | cytosol | 1.1.1.18 | WP_117446533.1 | -

Genes: WP_117446166.1, WP_117446164.1, WP_117446533.1, WP_117446167.1, WP_181965672.1, WP_117446160.1, WP_117446950.1